2702.461 (emmamglass/bacterialvaginosis_interactions): Glycerolipid metabolism
Organism: Gardnerella vaginalis
4 reactions and 6 genes.
The model file names no subsystems; reactions are grouped by the subsystem or pathway that their identifiers have in BiGG, VMH, KEGG or MetaCyc, so a group may be only a fragment of its pathway.
Gene identifiers with a prefix, such as clj:CLJU_c08770, appear to be sequence matches in KEGG and can belong to other species.

1. Phosphatidylglycerol:Membrane-Derived-Oligosaccharide-D-Glucose Glycerophosphotransferase, EC 2.7.8.20
   Diglucosyl-diacylglycerol + Phosphatidylglycerol ⇌ Glycerophosphoglycoglycerolipid + 1,2-Diacyl-sn-glycerol  (cytosol)
   Genes: clj:CLJU_c08770

2. UDPglucose:1,2-diacylglycerol 3-D-glucosyltransferase, EC 2.4.1.157, 2.4.1.336
   UDP-glucose + 1,2-Diacyl-sn-glycerol ⇌ Glcbeta1->3acyl2Gro + UDP  (cytosol)
   Genes: gva:HMPREF0424_1138

3. ATP:1,2-diacylglycerol 3-phosphotransferase, EC 2.7.1.107
   ATP + 1,2-Diacyl-sn-glycerol ⇌ 1,2-diacyl-sn-glycerol 3-phosphate + ADP + H+  (cytosol)
   Genes: apr:Apre_0330 or bado:BBMN23_0398

4. Sn-Glycerol-3-Phosphate Phosphohydrolase, EC 3.1.3.21
   Glycerol-3-phosphate + H2O → Glycerol + Phosphate  (cytosol)
   Genes: gom:D7316_01316 or gva:HMPREF0424_0678

Genes: clj:CLJU_c08770, gva:HMPREF0424_1138, gom:D7316_01316, gva:HMPREF0424_0678, apr:Apre_0330, bado:BBMN23_0398